978_or_mb1_mdr_rdr_dp_mb2_lib_bz_fix (JorgeAEP/JorgeEspejel_MasterThesis): Valine, leucine and isoleucine degradation
Organism: an organism or community that the file does not name
11 reactions and 20 genes.
The model file names no subsystems; reactions are grouped by the subsystem or pathway that their identifiers have in BiGG, VMH, KEGG or MetaCyc, so a group may be only a fragment of its pathway.

1. Methylcrotonoyl-CoA carboxylase (MCCC), EC 6.4.1.4
   3-Methylbut-2-enoyl-CoA + ATP + Bicarbonate → 3-Methylglutaconyl-CoA + ADP + H+ + Phosphate  (cytosol)
   Genes: JMOCGI_02450 and JMOCGI_02723
   KEGG R04138; MetaNetX MNXR101411

2. Methylglutaconyl-CoA hydratase (MGCH), EC 4.2.1.18
   3-Methylglutaconyl-CoA + H2O ⇌ Hydroxymethylglutaryl CoA  (cytosol)
   MetaNetX MNXR101513

3. 2-oxoisovalerate dehydrogenase (acylating; 4-methyl-2-oxopentaoate) (OIVD1r), EC 1.2.1.25
   4-Methyl-2-oxopentanoate + CoA + NAD+ ⇌ CO2 + Isovaleryl-CoA + NADH  (cytosol)
   Genes: JMOCGI_00578 or JMOCGI_03162
   Rhea 25177, 25178; KEGG R01651; MetaNetX MNXR102172

4. 2-oxoisovalerate dehydrogenase (acylating; 3-methyl-2-oxobutanoate) (OIVD2), EC 1.2.1.25
   3-Methyl-2-oxobutanoate + CoA + NAD+ → CO2 + Isobutyryl-CoA + NADH  (cytosol)
   Genes: JMOCGI_00578 or JMOCGI_03162
   Rhea 13997, 13998; KEGG R01210; MetaNetX MNXR102173

5. R02661 (FADE233)
   FAD + Isobutyryl-CoA ⇌ FADH2 + 2-Methylprop-2-enoyl-CoA  (cytosol)
   Genes: JMOCGI_00202

6. 3-hydroxyacyl-CoA dehydratase (3-hydroxyisobutyryl-CoA) (mitochondria) (ECOAH12), EC 4.2.1.17
   2-Methylprop-2-enoyl-CoA + H2O → (S)-3-Hydroxyisobutyryl-CoA  (cytosol)
   Genes: JMOCGI_00256 or JMOCGI_00917 or JMOCGI_01106 or JMOCGI_03877 or JMOCGI_04040 or JMOCGI_04849
   Rhea 31175, 31176; KEGG R04224; MetaNetX MNXR138263

7. 2-oxoisovalerate dehydrogenase (acylating; 3-methyl-2-oxopentanoate) (OIVD3), EC 1.2.1.25
   (S)-3-Methyl-2-oxopentanoate + CoA + NAD+ → 2-Methylbutanoyl-CoA + CO2 + NADH  (cytosol)
   Genes: JMOCGI_00578 or JMOCGI_03162
   Rhea 30907, 30908; MetaNetX MNXR102174

8. 2-oxoisovalerate dehydrogenase (acylating; 3-methyl-2-oxopentanoate) (ACOADH1), EC 1.3.99.3
   FAD + 2-Methylbutanoyl-CoA → FADH2 + Trans-2-Methylbut-2-enoyl-CoA  (cytosol)
   Genes: JMOCGI_00202
   Rhea 43780, 43781; MetaNetX MNXR95306

9. 2 Methylprop 2 enoyl CoA  2 Methylbut 2 enoyl CoA (ECOAH9ir), EC 4.2.1.17
   Trans-2-Methylbut-2-enoyl-CoA + H2O → (S)-3-Hydroxy-2-methylbutyryl-CoA  (cytosol)
   Genes: JMOCGI_00256 or JMOCGI_00917 or JMOCGI_01106 or JMOCGI_03877 or JMOCGI_04040 or JMOCGI_04849
   Rhea 31119, 31120; KEGG R04204; MetaNetX MNXR97894

10. 3 hydroxyacyl CoA dehydrogenase  2 Methylacetoacetyl CoA (HACD9), EC 1.1.1.178, 1.1.1.35
   (S)-3-Hydroxy-2-methylbutyryl-CoA + NAD+ ⇌ 2-Methyl-3-acetoacetyl-CoA + H+ + NADH  (cytosol)
   Genes: JMOCGI_01361 or JMOCGI_01923 or JMOCGI_03686 or JMOCGI_04797
   Rhea 13281, 13282; KEGG R04203; MetaNetX MNXR100550

11. 2-Methylacetyl-CoA thiolase (MACCOAT), EC 2.3.1.16, 2.3.1.9
   2-Methyl-3-acetoacetyl-CoA + CoA → Acetyl-CoA + Propanoyl-CoA  (cytosol)
   Genes: JMOCGI_00379 or JMOCGI_00939 or JMOCGI_02470 or JMOCGI_04132 or JMOCGI_04806
   Rhea 30719, 30720; KEGG R00927; MetaNetX MNXR95195